Benzoate degradation in Ruminococcus sp. SR1/5
Subsystem of Path2Models BMID000000142583, a genome-scale metabolic model of Ruminococcus sp. SR1/5. It holds 1 reaction and 1 gene.
The model assigns no subsystems; reactions are grouped by the KEGG pathway of their KEGG reaction, so a group may be only a fragment of its pathway. Arrows are two-way because the pipeline did not curate directions.

- H(+) + NADH(2-) + acetyl-CoA(4-) ⇌ CoA + acetaldehyde + NAD(+) in the intracellular. acetaldehyde:NAD+ oxidoreductase (CoA-acetylating) (EC 1.2.1.10), encoded by CK1_24440.